Lactobacillus rhamnosus ATCC 8530 (Tjmoutinho/Lactobacillus): Fatty acid elongation
Organism: Lacticaseibacillus rhamnosus ATCC 8530
6 reactions and 1 gene.
The model file names no subsystems; reactions are grouped by the subsystem or pathway that their identifiers have in BiGG, VMH, KEGG or MetaCyc, so a group may be only a fragment of its pathway.

reaction | equation | compartment | EC | gene rule | PMID
Hexanoyl-CoA:acetyl-CoA C-acyltransferase | Acetyl-CoA + Hexanoyl-CoA <=> CoA + 3-Oxooctanoyl-CoA | cytosol | 2.3.1.16 | 1088720_._3_._peg_._1750 | -
Octanoyl-CoA:acetyl-CoA C-acyltransferase | Acetyl-CoA + Octanoyl-CoA <=> CoA + 3-Oxodecanoyl-CoA | cytosol | 2.3.1.16 | 1088720_._3_._peg_._1750 | -
myristoyl-CoA:acetylCoA C-myristoyltransferase | Acetyl-CoA + Myristoyl-CoA <=> CoA + 3-Oxopalmitoyl-CoA | cytosol | 2.3.1.155, 2.3.1.16 | 1088720_._3_._peg_._1750 | -
Decanoyl-CoA:acetyl-CoA C-acyltransferase | Acetyl-CoA + Decanoyl-CoA <=> CoA + 3-Oxododecanoyl-CoA | cytosol | 2.3.1.16 | 1088720_._3_._peg_._1750 | -
butanoyl-CoA:acetyl-CoA C-butanoyltransferase | Acetyl-CoA + Butyryl-CoA <=> CoA + 3-Oxohexanoyl-CoA | cytosol | 2.3.1.16, 2.3.1.9 | 1088720_._3_._peg_._1750 or 1088720_._3_._peg_._1750 | -
Lauroyl-CoA:acetyl-CoA C-acyltransferase | Acetyl-CoA + Lauroyl-CoA <=> CoA + 3-Oxotetradecanoyl-CoA | cytosol | 2.3.1.16 | 1088720_._3_._peg_._1750 | -